One subsystem of yeast_1 (YeastsModels), a genome-scale metabolic model of Saccharomyces cerevisiae: 55 reactions.

reaction | equation | compartment | EC | gene rule | PMID
acetyl-CoA C-acetyltransferase (octanoyl-CoA), peroxisomal | 3-Oxodecanoyl-CoA + CoA <=> Acetyl-CoA + Octanoyl-CoA (n-C8:0CoA) | peroxisome | 2.3.1.16 | - | -
acetyl-CoA C-acyltransferase (decanoyl-CoA), peroxisomal | 3-Oxododecanoyl-CoA + CoA <=> Acetyl-CoA + Decanoyl-CoA (n-C10:0CoA) | peroxisome | 2.3.1.16 | - | -
acetyl-CoA C-acetyltransferase (dodecanoyl), peroxisomal | 3-Oxotetradecanoyl-CoA + CoA <=> Acetyl-CoA + Dodecanoyl-CoA (n-C12:0CoA) | peroxisome | 2.3.1.16 | - | -
acetyl-CoA acyltransferase (tetradecanoyl-CoA), peroxisomal | 3-Oxohexadecanoyl-CoA + CoA <=> Acetyl-CoA + Tetradecanoyl-CoA (n-C14:0CoA) | peroxisome | 2.3.1.16 | - | -
acetyl-CoA acyltransferase (hexadecanoyl-CoA), peroxisomal | 3-Oxooctadecanoyl-CoA + CoA <=> Acetyl-CoA + Palmitoyl-CoA (n-C16:0CoA) | peroxisome | 2.3.1.16 | - | -
acetyl-CoA acyltransferase (tetracosanoyl-CoA), peroxisomal | 3-Oxohexacosyl-CoA + CoA <=> Acetyl-CoA + tetracosanoyl-CoA (n-C24:0CoA) | peroxisome | 2.3.1.16 | - | -
fatty acid oxidation | 6 CoA + 6 H2O + 6 NAD+ + NADPH + 6 O2 + Tetradecenoyl-CoA (n-C14:1CoA) <=> 7 Acetyl-CoA + 5 H+ + 6 Hydrogen peroxide + 6 NADH + NADP+ | peroxisome | 1.3.3.6 | - | 9837886
Fatty acid oxidation | 6 CoA + 6 H2O + 6 NAD+ + 5 O2 + Tetradecenoyl-CoA (n-C14:1CoA) <=> 7 Acetyl-CoA + 6 H+ + 5 Hydrogen peroxide + 6 NADH | peroxisome | 1.3.3.6 | - | 9837886
Fatty acid oxidation | 7 CoA + 7 H2O + Hexadecenoyl-CoA (n-C16:1CoA) + 7 NAD+ + NADPH + 7 O2 <=> 8 Acetyl-CoA + 6 H+ + 7 Hydrogen peroxide + 7 NADH + NADP+ | peroxisome | 1.3.3.6 | - | 9837886
Fatty acid oxidation | 7 CoA + 7 H2O + Hexadecenoyl-CoA (n-C16:1CoA) + 7 NAD+ + 6 O2 <=> 8 Acetyl-CoA + 7 H+ + 6 Hydrogen peroxide + 7 NADH | peroxisome | 1.3.3.6 | - | 9837886
Fatty acid oxidation | 8 CoA + 8 H2O + 8 NAD+ + NADPH + 8 O2 + Octadecenoyl-CoA (n-C18:1CoA) <=> 9 Acetyl-CoA + 7 H+ + 8 Hydrogen peroxide + 8 NADH + NADP+ | peroxisome | 1.3.3.6 | - | 9837886
Fatty acid oxidation | 8 CoA + 8 H2O + 8 NAD+ + 7 O2 + Octadecenoyl-CoA (n-C18:1CoA) <=> 9 Acetyl-CoA + 8 H+ + 7 Hydrogen peroxide + 8 NADH | peroxisome | 1.3.3.6 | - | 9837886
Fatty acid oxidation | 8 CoA + 8 H2O + 8 NAD+ + 2 NADPH + 8 O2 + Octadecynoyl-CoA (n-C18:2CoA) <=> 9 Acetyl-CoA + 6 H+ + 8 Hydrogen peroxide + 8 NADH + 2 NADP+ | peroxisome | 1.3.3.6 | - | 9837886
Fatty acid oxidation | 8 CoA + 8 H2O + 8 NAD+ + NADPH + 7 O2 + Octadecynoyl-CoA (n-C18:2CoA) <=> 9 Acetyl-CoA + 7 H+ + 7 Hydrogen peroxide + 8 NADH + NADP+ | peroxisome | 1.3.3.6 | - | 9837886
Fatty acid oxidation | 8 CoA + 8 H2O + 8 NAD+ + 6 O2 + Octadecynoyl-CoA (n-C18:2CoA) <=> 9 Acetyl-CoA + 8 H+ + 6 Hydrogen peroxide + 8 NADH | peroxisome | 1.3.3.6 | - | 9837886
fatty acid oxidation (tetradecansoyl-CoA), peroxisomal | 3 CoA + 3 H2O + 3 NAD+ + 3 O2 + tetracosanoyl-CoA (n-C24:0CoA) <=> 3 Acetyl-CoA + 3 H+ + 3 Hydrogen peroxide + 3 NADH + Stearoyl-CoA (n-C18:0CoA) | peroxisome | 1.3.3.6 | - | 12697341
fatty acid oxidation (octanoyl-CoA), peroxisomal | 3 CoA + 3 H2O + 3 NAD+ + 3 O2 + Octanoyl-CoA (n-C8:0CoA) <=> 4 Acetyl-CoA + 3 H+ + 3 Hydrogen peroxide + 3 NADH | peroxisome | 1.3.3.6 | - | 12697341
fatty acid oxidation | 6 CoA + 6 H2O + 6 NAD+ + NADPH + 6 O2 + Tetradecenoyl-CoA (n-C14:1CoA) <=> 7 Acetyl-CoA + 5 H+ + 6 Hydrogen peroxide + 6 NADH + NADP+ | peroxisome | 1.3.3.6 | - | 9837886
fatty acid oxidation | 6 CoA + 6 H2O + 6 NAD+ + NADPH + 6 O2 + Tetradecenoyl-CoA (n-C14:1CoA) <=> 7 Acetyl-CoA + 5 H+ + 6 Hydrogen peroxide + 6 NADH + NADP+ | peroxisome | 1.3.3.6 | - | 9837886
Fatty acid oxidation | 6 CoA + 6 H2O + 6 NAD+ + 5 O2 + Tetradecenoyl-CoA (n-C14:1CoA) <=> 7 Acetyl-CoA + 6 H+ + 5 Hydrogen peroxide + 6 NADH | peroxisome | 1.3.3.6 | - | 9837886
Fatty acid oxidation | 7 CoA + 7 H2O + Hexadecenoyl-CoA (n-C16:1CoA) + 7 NAD+ + NADPH + 7 O2 <=> 8 Acetyl-CoA + 6 H+ + 7 Hydrogen peroxide + 7 NADH + NADP+ | peroxisome | 1.3.3.6 | - | 9837886
Fatty acid oxidation | 7 CoA + 7 H2O + Hexadecenoyl-CoA (n-C16:1CoA) + 7 NAD+ + NADPH + 7 O2 <=> 8 Acetyl-CoA + 6 H+ + 7 Hydrogen peroxide + 7 NADH + NADP+ | peroxisome | 1.3.3.6 | - | 9837886
Fatty acid oxidation | 7 CoA + 7 H2O + Hexadecenoyl-CoA (n-C16:1CoA) + 7 NAD+ + 6 O2 <=> 8 Acetyl-CoA + 7 H+ + 6 Hydrogen peroxide + 7 NADH | peroxisome | 1.3.3.6 | - | 9837886
Fatty acid oxidation | 8 CoA + 8 H2O + 8 NAD+ + NADPH + 8 O2 + Octadecenoyl-CoA (n-C18:1CoA) <=> 9 Acetyl-CoA + 7 H+ + 8 Hydrogen peroxide + 8 NADH + NADP+ | peroxisome | 1.3.3.6 | - | 9837886
Fatty acid oxidation | 8 CoA + 8 H2O + 8 NAD+ + NADPH + 8 O2 + Octadecenoyl-CoA (n-C18:1CoA) <=> 9 Acetyl-CoA + 7 H+ + 8 Hydrogen peroxide + 8 NADH + NADP+ | peroxisome | 1.3.3.6 | - | 9837886
Fatty acid oxidation | 8 CoA + 8 H2O + 8 NAD+ + 7 O2 + Octadecenoyl-CoA (n-C18:1CoA) <=> 9 Acetyl-CoA + 8 H+ + 7 Hydrogen peroxide + 8 NADH | peroxisome | 1.3.3.6 | - | 9837886
Fatty acid oxidation | 8 CoA + 8 H2O + 8 NAD+ + 2 NADPH + 8 O2 + Octadecynoyl-CoA (n-C18:2CoA) <=> 9 Acetyl-CoA + 6 H+ + 8 Hydrogen peroxide + 8 NADH + 2 NADP+ | peroxisome | 1.3.3.6 | - | 9837886
Fatty acid oxidation | 8 CoA + 8 H2O + 8 NAD+ + 2 NADPH + 8 O2 + Octadecynoyl-CoA (n-C18:2CoA) <=> 9 Acetyl-CoA + 6 H+ + 8 Hydrogen peroxide + 8 NADH + 2 NADP+ | peroxisome | 1.3.3.6 | - | 9837886
Fatty acid oxidation | 8 CoA + 8 H2O + 8 NAD+ + NADPH + 7 O2 + Octadecynoyl-CoA (n-C18:2CoA) <=> 9 Acetyl-CoA + 7 H+ + 7 Hydrogen peroxide + 8 NADH + NADP+ | peroxisome | 1.3.3.6 | - | 9837886
Fatty acid oxidation | 8 CoA + 8 H2O + 8 NAD+ + 6 O2 + Octadecynoyl-CoA (n-C18:2CoA) <=> 9 Acetyl-CoA + 8 H+ + 6 Hydrogen peroxide + 8 NADH | peroxisome | 1.3.3.6 | - | 9837886
acyl-CoA oxidase (octadecanoyl-CoA), peroxisomal | O2 + Stearoyl-CoA (n-C18:0CoA) <=> Hydrogen peroxide + trans-Octadec-2-enoyl-CoA | peroxisome | 1.3.3.6 | - | -
3-hydroxyacyl-CoA dehydratase (3-hydroxyoctadecanoyl-CoA), peroxisomal | (S)-3-Hydroxyoctadecanoyl-CoA <=> H2O + trans-Octadec-2-enoyl-CoA | peroxisome | - | - | -
peroxisomal acyl-CoA thioesterase | H2O + Stearoyl-CoA (n-C18:0CoA) <=> CoA + H+ + octadecanoate (n-C18:0) | peroxisome | 3.1.2.2 | - | 10092594
peroxisomal acyl-CoA thioesterase | H2O + tetracosanoyl-CoA (n-C24:0CoA) <=> CoA + H+ + tetracosanoate (n-C24:0) | peroxisome | 3.1.2.2 | - | 10092594
acyl-CoA oxidase (hexadecanoyl-CoA), peroxisomal | O2 + Palmitoyl-CoA (n-C16:0CoA) <=> Hydrogen peroxide + trans-Hexadec-2-enoyl-CoA | peroxisome | 1.3.3.6 | - | -
3-hydroxyacyl-CoA dehydratase (3-hydroxyhexadecanoyl-CoA), peroxisomal | (S)-3-Hydroxyhexadecanoyl-CoA <=> H2O + trans-Hexadec-2-enoyl-CoA | peroxisome | - | - | -
peroxisomal acyl-CoA thioesterase | H2O + Palmitoyl-CoA (n-C16:0CoA) <=> CoA + H+ + Hexadecanoate (n-C16:0) | peroxisome | 3.1.2.2 | - | 10092594
acyl-CpA oxidase (tetradecanoyl-CoA), peroxisomal | O2 + Tetradecanoyl-CoA (n-C14:0CoA) <=> Hydrogen peroxide + trans-Tetradec-2-enoyl-CoA | peroxisome | 1.3.3.6 | - | -
3-hydroxyacyl-CoA dehydratase (3-hydroxytetradecanoyl-CoA), peroxisomal | (S)-3-Hydroxytetradecanoyl-CoA <=> H2O + trans-Tetradec-2-enoyl-CoA | peroxisome | - | - | -
peroxisomal acyl-CoA thioesterase | H2O + Tetradecanoyl-CoA (n-C14:0CoA) <=> CoA + H+ + tetradecanoate (n-C14:0) | peroxisome | 3.1.2.2 | - | 10092594
acyl-CoA oxidase (dodecanoyl-CoA), peroxisomal | Dodecanoyl-CoA (n-C12:0CoA) + O2 <=> trans-Dodec-2-enoyl-CoA + Hydrogen peroxide | peroxisome | 1.3.3.6 | - | -
3-hydroxyacyl-CoA dehydratase (3-hydroxydodecanoyl-CoA), peroxisomal | (S)-3-Hydroxydodecanoyl-CoA <=> trans-Dodec-2-enoyl-CoA + H2O | peroxisome | - | - | -
peroxisomal acyl-CoA thioesterase | Dodecanoyl-CoA (n-C12:0CoA) + H2O <=> CoA + Dodecanoate (n-C12:0) + H+ | peroxisome | 3.1.2.2 | - | 10092594
acyl-CoA oxidase (decanoyl-CoA), peroxisomal | Decanoyl-CoA (n-C10:0CoA) + O2 <=> trans-Dec-2-enoyl-CoA + Hydrogen peroxide | peroxisome | 1.3.3.6 | - | -
3-hydroxyacyl-CoA dehydratase (3-hydroxydecanoyl-CoA), peroxisomal | (S)-3-Hydroxydecanoyl-CoA <=> trans-Dec-2-enoyl-CoA + H2O | peroxisome | - | - | -
peroxisomal acyl-CoA thioesterase | Decanoyl-CoA (n-C10:0CoA) + H2O <=> CoA + Decanoate (n-C10:0) + H+ | peroxisome | 3.1.2.2 | - | 10092594
peroxisomal acyl-CoA thioesterase | H2O + Octanoyl-CoA (n-C8:0CoA) <=> CoA + H+ + octanoate (n-C8:0) | peroxisome | 3.1.2.2 | - | 10092594
acyl-CoA oxidase (hexacanoyl-CoA), peroxisomal | Hexacosanoyl-CoA (n-C26:0CoA) + O2 <=> Hydrogen peroxide + trans-Hexacos-2-enoyl-CoA | peroxisome | 1.3.3.6 | - | -
3-hydroxyacyl-CoA dehydratase (3-hydroxyhexacosyl-CoA), peroxisomal | H2O + trans-Hexacos-2-enoyl-CoA <=> (S)-3-Hydroxyhexacosyl-CoA | peroxisome | - | - | -
3-hydroxyacyl-CoA dehydrogenase (3-oxohexacosyl-CoA), peroxisomal | (S)-3-Hydroxyhexacosyl-CoA + NAD+ <=> 3-Oxohexacosyl-CoA + H+ + NADH | peroxisome | - | - | -
3-hydroxyacyl-CoA dehydrogenase (3-oxodecanoyl-CoA), peroxisomal | 3-Oxodecanoyl-CoA + H+ + NADH <=> (S)-3-Hydroxydecanoyl-CoA + NAD+ | peroxisome | - | - | -
3-hydroxyacyl-CoA dehydrogenase (3-oxodecanoyl-CoA), peroxisomal | 3-Oxododecanoyl-CoA + H+ + NADH <=> (S)-3-Hydroxydodecanoyl-CoA + NAD+ | peroxisome | - | - | -
3-Hydroxyacyl-CoA dehydrogenase (3-oxotetradecanoyl-CoA), peroxisomal | 3-Oxotetradecanoyl-CoA + H+ + NADH <=> (S)-3-Hydroxytetradecanoyl-CoA + NAD+ | peroxisome | - | - | -
3-hydroxyacyl-CoA dehydrogenase (3-oxohexadecanoyl-CoA), peroxisomal | 3-Oxohexadecanoyl-CoA + H+ + NADH <=> (S)-3-Hydroxyhexadecanoyl-CoA + NAD+ | peroxisome | - | - | -
3-hydroxyacyl-CoA dehydrogenase (3-oxooctadecanoyl-CoA), peroxisomal | 3-Oxooctadecanoyl-CoA + H+ + NADH <=> (S)-3-Hydroxyoctadecanoyl-CoA + NAD+ | peroxisome | - | - | -

Subsystem: Fatty Acid Degradation